469615.12 (emmamglass/ProbioticsAndWomensHealth): Valine, leucine and isoleucine degradation
Organism: Fusobacterium gonidiaformans ATCC 25563
8 reactions and 3 genes.
The model file names no subsystems; reactions are grouped by the subsystem or pathway that their identifiers have in BiGG, VMH, KEGG or MetaCyc, so a group may be only a fragment of its pathway.
The model names genes by KEGG entries, such as spor:SporoP33_05790. These are probably homologs, not this organism's own genes.

1. (S)-3-Hydroxyisobutyryl-CoA hydro-lyase, EC 4.2.1.17
   Methacrylyl-CoA + H2O <=> (S)-3-Hydroxyisobutyryl-CoA  (cytosol)
   Genes: spor:SporoP33_05790

2. Enoyl-Coa Hydratase, 3-Hydroxyisovaleryl-Coa Forming, EC 4.2.1.17
   Dimethylacryloyl-CoA + H2O <=> 3-Hydroxyisovaleryl-CoA  (cytosol)
   Genes: spor:SporoP33_05790

3. Unsaturated Acyl-Coa Hydratase, EC 4.2.1.17
   2-methyl-3-hydroxy-butyryl-CoA <=> Tiglyl-CoA + H2O  (cytosol)
   Genes: spor:SporoP33_05790

4. Propionyl-Coa Carboxylase, EC 6.4.1.3
   ATP + Propionyl-CoA + H2CO3 => D-methylmalonyl-CoA + ADP + Phosphate + H+  (cytosol)
   Genes: hxa:Halxa_2696

5. 3-methyl-2-oxobutanoate dehydrogenase, 4-Methyl-2-oxopentanoate transforming, EC 1.2.4.4
   4MOP + TPP + H+ <=> 3-Methyl-1-hydroxybutyl-TPP + CO2  (cytosol)
   Genes: sta:STHERM_c19760

6. 3-methyl-2-oxobutanoate dehydrogenase, 3-Methyl-2-oxopentanoate transforming, EC 1.2.4.4
   3MOP + TPP + H+ <=> 2-Methyl-1-hydroxybutyl-TPP + CO2  (cytosol)
   Genes: sta:STHERM_c19760

7. 3-methyl-2-oxobutanoate dehydrogenase, 2-Methyl-1-hydroxypropyl-ThPP transforming, EC 1.2.4.4
   2-Methyl-1-hydroxypropyl-TPP + Lipoamide <=> TPP + S-(2-Methylpropionyl)-dihydrolipoamide  (cytosol)
   Genes: sta:STHERM_c19760

8. 3-methyl-2-oxobutanoate dehydrogenase, EC 1.2.4.4
   TPP + H+ + 3-Methyl-2-oxobutanoate <=> CO2 + 2-Methyl-1-hydroxypropyl-TPP  (cytosol)
   Genes: sta:STHERM_c19760